One subsystem of AGORA2 Helicobacter pylori Hp M1, a genome-scale metabolic model of Helicobacter pylori Hp M1, version 2.01: 3 reactions and 4 genes.
Reactions are grouped by the subsystem they have in other AGORA2 strains.

- 4-Aminobutanal + H2O + NAD+ → 4-Aminobutanoate + 2 H+ + NADH in the cytoplasm. Aminobutyraldehyde Dehydrogenase (EC 1.2.1.-, 1.2.1.19, 1.2.1.3), encoded by HPHPM1_RS09010 or WP_000860875.1.
- L-aspartate + H+ → beta-alanine + CO2 in the cytoplasm. Aspartate 1-Decarboxylase (EC 4.1.1.11, 4.1.1.15), encoded by 992117.3.235.peg.
- Anserine + H2O ⇌ 3-Methylhistidine + beta-alanine in the cytoplasm. beta-Alanyl-N(pai)-methyl-L-histidine hydrolase, encoded by HPHPM1_RS05310.

Genes: HPHPM1_RS09010, WP_000860875.1, 992117.3.235.peg, HPHPM1_RS05310

Subsystem: Beta-alanine metabolism